One subsystem of SRR9220508.asm1 (Gibbons-Lab/2021_microbiome_course_data), a genome-scale metabolic model of an organism or community that the file does not name: 399 reactions and 326 genes (part 1 of 3).
The model file names no subsystems; reactions are grouped by the subsystem or pathway that their identifiers have in BiGG, VMH, KEGG or MetaCyc, so a group may be only a fragment of its pathway.

reaction | equation | compartment | EC | gene rule | PMID
1,2 diacylglycerol transport via flipping (periplasm to cytoplasm, n-C14:0) | 1,2-Diacyl-sn-glycerol (ditetradecanoyl, n-C14:0) [periplasm] → 1,2-Diacyl-sn-glycerol (ditetradecanoyl, n-C14:0) [cytosol] | several | - | - | -
1,2 diacylglycerol transport via flipping (periplasm to cytoplasm, n-C16:0) | 1,2-Diacyl-sn-glycerol (dihexadecanoyl, n-C16:0) [periplasm] → 1,2-Diacyl-sn-glycerol (dihexadecanoyl, n-C16:0) [cytosol] | several | - | - | -
1,2 diacylglycerol transport via flipping (periplasm to cytoplasm, n-C18:0) | 1,2-Diacyl-sn-glycerol (dioctadecanoyl, n-C18:0) [periplasm] → 1,2-Diacyl-sn-glycerol (dioctadecanoyl, n-C18:0) [cytosol] | several | - | - | -
1,2 diacylglycerol transport via flipping (periplasm to cytoplasm, n-C18:1) | 1,2-Diacyl-sn-glycerol (dioctadec-11-enoyl, n-C18:1) [periplasm] → 1,2-Diacyl-sn-glycerol (dioctadec-11-enoyl, n-C18:1) [cytosol] | several | - | - | -
(R)-Propane-1,2-diol facilitated transport (periplasm) | (R)-Propane-1,2-diol [periplasm] ⇌ (R)-Propane-1,2-diol [cytosol] | several | - | k141_79_58 | -
(S)-Propane-1,2-diol facilitated transport (periplasm) | (S)-Propane-1,2-diol [periplasm] ⇌ (S)-Propane-1,2-diol [cytosol] | several | - | k141_79_58 | -
1,4-alpha-D-glucan transport via ABC system (periplasm) | 1,4-alpha-D-glucan [periplasm] + ATP [cytosol] + H2O [cytosol] → 1,4-alpha-D-glucan [cytosol] + ADP [cytosol] + H+ [cytosol] + Phosphate [cytosol] | several | - | k141_76_27 and k141_76_28 and k141_76_29 and k141_76_30 | -
2,3-diaminopropionate transport in via proton symport | 2,3-diaminopropionate [periplasm] + H+ [periplasm] → 2,3-diaminopropionate [cytosol] + H+ [cytosol] | several | - | - | -
2 5 diketo D gluconate transport via proton symport  reversible  periplasm | 2,5-diketo-D-gluconate [periplasm] + H+ [periplasm] → 2,5-diketo-D-gluconate [cytosol] + H+ [cytosol] | several | - | - | -
2-Acyl-sn-glycero-3-phosphatidate (n-C12:0) transporter via facilitated diffusion (periplasm) | 2-dodecanoyl-sn-glycerol 3-phosphate [periplasm] → 2-dodecanoyl-sn-glycerol 3-phosphate [cytosol] | several | - | k141_80_335 | -
2-Acyl-sn-glycero-3-phosphatidate (n-C14:1) transporter via facilitated diffusion (periplasm) | 2-tetradec-7-enoyl-sn-glycerol 3-phosphate [periplasm] → 2-tetradec-7-enoyl-sn-glycerol 3-phosphate [cytosol] | several | - | k141_80_335 | -
2-Acyl-sn-glycero-3-phosphatidate (n-C16:1) transporter via facilitated diffusion (periplasm) | 2-hexadec-9-enoyl-sn-glycerol 3-phosphate [periplasm] → 2-hexadec-9-enoyl-sn-glycerol 3-phosphate [cytosol] | several | - | k141_80_335 | -
2-Acyl-sn-glycero-3-phosphoethanolamine (n-C12:0) transporter via facilitated diffusion (periplasm) | 2-Acyl-sn-glycero-3-phosphoethanolamine (n-C12:0) [periplasm] → 2-Acyl-sn-glycero-3-phosphoethanolamine (n-C12:0) [cytosol] | several | - | k141_80_335 | -
2-Acyl-sn-glycero-3-phosphoethanolamine (n-C14:0) transporter via facilitated diffusion (periplasm) | 2-Acyl-sn-glycero-3-phosphoethanolamine (n-C14:0) [periplasm] → 2-Acyl-sn-glycero-3-phosphoethanolamine (n-C14:0) [cytosol] | several | - | k141_80_335 | -
2-Acyl-sn-glycero-3-phosphoethanolamine (n-C14:1) transporter via facilitated diffusion (periplasm) | 2-Acyl-sn-glycero-3-phosphoethanolamine (n-C14:1) [periplasm] → 2-Acyl-sn-glycero-3-phosphoethanolamine (n-C14:1) [cytosol] | several | - | k141_80_335 | -
2-Acyl-sn-glycero-3-phosphoethanolamine (n-C16:0) transporter via facilitated diffusion (periplasm) | 2-Acyl-sn-glycero-3-phosphoethanolamine (n-C16:0) [periplasm] → 2-Acyl-sn-glycero-3-phosphoethanolamine (n-C16:0) [cytosol] | several | - | k141_80_335 | -
2-Acyl-sn-glycero-3-phosphoethanolamine (n-C16:1) transporter via facilitated diffusion (periplasm) | 2-Acyl-sn-glycero-3-phosphoethanolamine (n-C16:1) [periplasm] → 2-Acyl-sn-glycero-3-phosphoethanolamine (n-C16:1) [cytosol] | several | - | k141_80_335 | -
2-Acyl-sn-glycero-3-phosphoethanolamine (n-C18:0) transporter via facilitated diffusion (periplasm) | 2-Acyl-sn-glycero-3-phosphoethanolamine (n-C18:0) [periplasm] → 2-Acyl-sn-glycero-3-phosphoethanolamine (n-C18:0) [cytosol] | several | - | k141_80_335 | -
2-Acyl-sn-glycero-3-phosphoethanolamine (n-C18:1) transporter via facilitated diffusion (periplasm) | 2-Acyl-sn-glycero-3-phosphoethanolamine (n-C18:1) [periplasm] → 2-Acyl-sn-glycero-3-phosphoethanolamine (n-C18:1) [cytosol] | several | - | k141_80_335 | -
2-Acyl-sn-glycero-3-phosphoglycerol (n-C12:0) transporter via facilitated diffusion (periplasm) | 2-Acyl-sn-glycero-3-phosphoglycerol (n-C12:0) [periplasm] → 2-Acyl-sn-glycero-3-phosphoglycerol (n-C12:0) [cytosol] | several | - | k141_80_335 | -
2-Acyl-sn-glycero-3-phosphoglycerol (n-C14:0) transporter via facilitated diffusion (periplasm) | 2-Acyl-sn-glycero-3-phosphoglycerol (n-C14:0) [periplasm] → 2-Acyl-sn-glycero-3-phosphoglycerol (n-C14:0) [cytosol] | several | - | k141_80_335 | -
2-Acyl-sn-glycero-3-phosphoglycerol (n-C14:1) transporter via facilitated diffusion (periplasm) | 2-Acyl-sn-glycero-3-phosphoglycerol (n-C14:1) [periplasm] → 2-Acyl-sn-glycero-3-phosphoglycerol (n-C14:1) [cytosol] | several | - | k141_80_335 | -
2-Acyl-sn-glycero-3-phosphoglycerol (n-C16:0) transporter via facilitated diffusion (periplasm) | 2-Acyl-sn-glycero-3-phosphoglycerol (n-C16:0) [periplasm] → 2-Acyl-sn-glycero-3-phosphoglycerol (n-C16:0) [cytosol] | several | - | k141_80_335 | -
2-Acyl-sn-glycero-3-phosphoglycerol (n-C16:1) transporter via facilitated diffusion (periplasm) | 2-Acyl-sn-glycero-3-phosphoglycerol (n-C16:1) [periplasm] → 2-Acyl-sn-glycero-3-phosphoglycerol (n-C16:1) [cytosol] | several | - | k141_80_335 | -
2-Acyl-sn-glycero-3-phosphoglycerol (n-C18:0) transporter via facilitated diffusion (periplasm) | 2-Acyl-sn-glycero-3-phosphoglycerol (n-C18:0) [periplasm] → 2-Acyl-sn-glycero-3-phosphoglycerol (n-C18:0) [cytosol] | several | - | k141_80_335 | -
2-Acyl-sn-glycero-3-phosphoglycerol (n-C18:1) transporter via facilitated diffusion (periplasm) | 2-Acyl-sn-glycero-3-phosphoglycerol (n-C18:1) [periplasm] → 2-Acyl-sn-glycero-3-phosphoglycerol (n-C18:1) [cytosol] | several | - | k141_80_335 | -
2 ketogluconate transporter | 2-Dehydro-D-gluconate [periplasm] + H+ [periplasm] → 2-Dehydro-D-gluconate [cytosol] + H+ [cytosol] | several | - | k141_132_65 | -
D Glycerate 2 phosphate phosphate antiporter periplasm | D-Glycerate 2-phosphate [periplasm] + Phosphate [cytosol] → D-Glycerate 2-phosphate [cytosol] + Phosphate [periplasm] | several | - | k141_111_9 | -
H+/Isovalerate symport (periplasm) | 3-Methylbutanoic acid [periplasm] + H+ [periplasm] → 3-Methylbutanoic acid [cytosol] + H+ [cytosol] | several | - | k141_76_62 | -
Na+/Isovalerate symport (periplasm) | 3-Methylbutanoic acid [periplasm] + Sodium [periplasm] → 3-Methylbutanoic acid [cytosol] + Sodium [cytosol] | several | - | k141_76_62 | -
3OXOADPt LPAREN pp RPAREN | 3-Oxoadipate [periplasm] + H+ [periplasm] → 3-Oxoadipate [cytosol] + H+ [cytosol] | several | - | k141_123_1 | -
3 Phospho D glycerate phosphate antiporter periplasm | 3-Phospho-D-glycerate [periplasm] + Phosphate [cytosol] → 3-Phospho-D-glycerate [cytosol] + Phosphate [periplasm] | several | - | k141_111_9 | -
P-aminobenzoyl glutamate:H+ symporter | 4-aminobenzoyl-glutamate [periplasm] + H+ [periplasm] → 4-aminobenzoyl-glutamate [cytosol] + H+ [cytosol] | several | - | k141_28_96 | -
4 hydroxyphenylacetate transport in via proton symport periplasm | 4-Hydroxyphenylacetate [periplasm] + H+ [periplasm] → 4-Hydroxyphenylacetate [cytosol] + H+ [cytosol] | several | - | k141_129_119 | -
4 hydroxyphenylacetate transport in via proton symport periplasm | 4 Hydroxyphenylacetic acid C8H8O3 [periplasm] + H+ [periplasm] → 4 Hydroxyphenylacetic acid C8H8O3 [cytosol] + H+ [cytosol] | several | - | k141_129_119 | -
4-hydroxy-L-threonine transport | 4-Hydroxy-L-threonine [periplasm] + H+ [periplasm] → 4-Hydroxy-L-threonine [cytosol] + H+ [cytosol] | several | - | k141_80_13 | -
5-Dehydro-D-gluconate transport via proton symport, reversible (periplasm) | 5-Dehydro-D-gluconate [periplasm] + H+ [periplasm] → 5-Dehydro-D-gluconate [cytosol] + H+ [cytosol] | several | - | k141_30_123 | -
5-Methylthio-D-ribose transport via proton symport (periplasm) | 5-Methylthio-D-ribose [periplasm] + H+ [periplasm] → 5-Methylthio-D-ribose [cytosol] + H+ [cytosol] | several | - | - | -
Acetoacetate transport via proton symport  (periplasm) | Acetoacetate [periplasm] + H+ [periplasm] → Acetoacetate [cytosol] + H+ [cytosol] | several | - | k141_111_29 | -
Acetaldehyde reversible transport (periplasm) | Acetaldehyde [periplasm] ⇌ Acetaldehyde [cytosol] | several | - | none (spontaneous) | -
N-acetylneuraminate proton symport (periplasm) | N-Acetylneuraminate [periplasm] + H+ [periplasm] → N-Acetylneuraminate [cytosol] + H+ [cytosol] | several | - | k141_157_49 | -
Citrate transport via sodium symport  periplasm | Cis-Aconitate [periplasm] + Sodium [periplasm] → Cis-Aconitate [cytosol] + Sodium [cytosol] | several | - | - | -
O-Acetyl-L-serine export via facilitated transport | O-Acetyl-L-serine [cytosol] → O-Acetyl-L-serine [periplasm] | several | - | k141_123_10 or k141_71_14 | -
Acetate reversible transport via proton symport (periplasm) | Acetate [periplasm] + H+ [periplasm] → Acetate [cytosol] + H+ [cytosol] | several | - | k141_129_187 or k141_76_62 | -
Na+/Acetate symport (periplasm) | Acetate [periplasm] + Sodium [periplasm] → Acetate [cytosol] + Sodium [cytosol] | several | - | k141_76_62 | -
Acetate transport in via proton symport | Acetate [periplasm] + 2 H+ [periplasm] → Acetate [cytosol] + 2 H+ [cytosol] | several | - | k141_150_76 | -
Adenine transport via proton symport (reversible) (periplasm) | Adenine [periplasm] + H+ [periplasm] → Adenine [cytosol] + H+ [cytosol] | several | - | k141_108_22 or k141_108_4 or k141_132_42 | -
Adenosine transport in via proton symport (periplasm) | Adenosine [periplasm] + H+ [periplasm] → Adenosine [cytosol] + H+ [cytosol] | several | - | k141_136_58 or k141_80_182 | -
AEP transport via ABC system periplasm | 2-Aminoethylphosphonate [periplasm] + ATP [cytosol] + H2O [cytosol] → 2-Aminoethylphosphonate [cytosol] + ADP [cytosol] + H+ [cytosol] + Phosphate [cytosol] | several | - | k141_136_39 or (k141_107_30 and k141_129_241) or (k141_76_100 and k141_76_101 and k141_76_102) | -
Aminoimidazole riboside facilitated transport periplasm | Aminoimidazole-riboside [periplasm] ⇌ Aminoimidazole-riboside [cytosol] | several | - | - | -
2-oxoglutarate reversible transport via symport (periplasm) | 2-Oxoglutarate [periplasm] + H+ [periplasm] → 2-Oxoglutarate [cytosol] + H+ [cytosol] | several | - | k141_123_1 | -
D-alanyl-D-alanine (DalaDala) transport via ABC system (periplasm) | D-Alanyl-D-alanine [periplasm] + ATP [cytosol] + H2O [cytosol] → ADP [cytosol] + D-Alanyl-D-alanine [cytosol] + H+ [cytosol] + Phosphate [cytosol] | several | - | (k141_26_10 and k141_26_11 and k141_26_7 and k141_26_9) or (k141_150_58 and k141_150_59 and k141_150_60 and k141_150_61 and k141_150_62) or (k141_26_10 and k141_26_11 and k141_26_7 and k141_26_8 and k141_26_9) | -
Allantoin transport in via proton symport (periplasm) | Allantoin [periplasm] + H+ [periplasm] → Allantoin [cytosol] + H+ [cytosol] | several | - | k141_62_19 | -
D-allose transport via ABC system (periplasm) | D-Allose [periplasm] + ATP [cytosol] + H2O [cytosol] → ADP [cytosol] + D-Allose [cytosol] + H+ [cytosol] + Phosphate [cytosol] | several | - | k141_76_83 and k141_76_84 and k141_76_85 | -
Ampicilin transport  periplasm | Ampicillin [periplasm] → Ampicillin [cytosol] | several | - | - | -
L-asparagine reversible transport via proton symport (periplasm) | L-Asparagine [periplasm] + H+ [periplasm] → L-Asparagine [cytosol] + H+ [cytosol] | several | - | k141_144_68 | -
Arsenite efflux via ATP hydrolysis (periplasm) | Arsenite [cytosol] + ATP [cytosol] + H2O [cytosol] → ADP [cytosol] + Arsenite [periplasm] + H+ [cytosol] + Phosphate [cytosol] | several | 3.6.3.16 | k141_30_27 | -
Arsenate reversible transport via symport (periplasm) | Arsenate [periplasm] + H+ [periplasm] → Arsenate [cytosol] + H+ [cytosol] | several | - | k141_30_39 or k141_80_134 | -
L-aspartate transport via ABC system (periplasm) | L-Aspartate [periplasm] + ATP [cytosol] + H2O [cytosol] → ADP [cytosol] + L-Aspartate [cytosol] + H+ [cytosol] + Phosphate [cytosol] | several | 3.6.3.21 | (k141_157_2 and k141_157_3 and k141_157_4 and k141_157_5) or (k141_86_70 and k141_86_71 and k141_86_72 and k141_86_73) | -
L-aspartate uptake via facillitated diffusion | L-Aspartate [periplasm] ⇌ L-Aspartate [cytosol] | several | - | k141_78_24 | -
Succinate:aspartate antiporter (periplasm) | L-Aspartate [periplasm] + Succinate [cytosol] ⇌ L-Aspartate [cytosol] + Succinate [periplasm] | several | - | k141_76_120 or k141_76_135 or k141_86_40 | -
Succinate transport via diffusion in (periplasm) | Succinate [periplasm] ⇌ Succinate [cytosol] | several | - | k141_78_24 | -
Citrate transport via succinate antiport (periplasm) | Citrate [periplasm] + Succinate [cytosol] → Citrate [cytosol] + Succinate [periplasm] | several | - | k141_86_31 | -
Succinate transport via proton symport (2 H) (periplasm) | 2 H+ [periplasm] + Succinate [periplasm] → 2 H+ [cytosol] + Succinate [cytosol] | several | - | k141_129_187 or k141_150_76 | -
Succinate:fumarate antiporter (periplasm) | Fumarate [periplasm] + Succinate [cytosol] ⇌ Fumarate [cytosol] + Succinate [periplasm] | several | - | k141_112_2 or k141_76_120 or k141_76_135 or k141_86_40 | -
Fumarate transport via diffusion in (periplasm) | Fumarate [periplasm] ⇌ Fumarate [cytosol] | several | - | k141_78_24 | -
Succintate transport via proton symport (3 H) (periplasm) | 3 H+ [periplasm] + Succinate [periplasm] → 3 H+ [cytosol] + Succinate [cytosol] | several | - | k141_112_2 or k141_76_120 or k141_76_135 | -
Succinate:malate antiporter (periplasm) | L-Malate [periplasm] + Succinate [cytosol] ⇌ L-Malate [cytosol] + Succinate [periplasm] | several | - | k141_76_120 or k141_76_135 or k141_86_40 | -
Succinate:D-tartrate antiporter (periplasm) | Succinate [cytosol] + D-tartrate [periplasm] ⇌ Succinate [periplasm] + D-tartrate [cytosol] | several | - | k141_76_120 | -
Tartrate/succinate antiporter (periplasm) | Succinate [cytosol] + L-tartrate [periplasm] ⇌ Succinate [periplasm] + L-tartrate [cytosol] | several | - | k141_80_63 | -
Aspartate transport via proton symport (2 H) (periplasm) | L-Aspartate [periplasm] + 2 H+ [periplasm] → L-Aspartate [cytosol] + 2 H+ [cytosol] | several | - | k141_150_76 | -
L-asparate transport via proton symport (3 H) (periplasm) | L-Aspartate [periplasm] + 3 H+ [periplasm] → L-Aspartate [cytosol] + 3 H+ [cytosol] | several | - | k141_112_2 or k141_76_120 or k141_76_135 | -
L-aspartate transport in via proton symport (periplasm) | L-Aspartate [periplasm] + H+ [periplasm] → L-Aspartate [cytosol] + H+ [cytosol] | several | - | k141_76_72 | -
Beta-alanine transport in via proton symport (periplasm) | Beta-Alanine [periplasm] + H+ [periplasm] → Beta-Alanine [cytosol] + H+ [cytosol] | several | - | k141_104_2 or k141_145_4 or k141_80_505 | -
Butanesulfonate transport via ABC system (periplasm) | ATP [cytosol] + Butanesulfonate [periplasm] + H2O [cytosol] → ADP [cytosol] + Butanesulfonate [cytosol] + H+ [cytosol] + Phosphate [cytosol] | several | - | k141_103_72 or k141_167_127 or (k141_103_72 and k141_103_75) or (k141_167_126 and k141_167_127) or (k141_103_72 and k141_103_74 and k141_103_75) or (k141_167_126 and k141_167_127 and k141_167_128) | -
Butyrate transport via proton symport, reversible (periplasm) | Butyrate (n-C4:0) [periplasm] + H+ [periplasm] → Butyrate (n-C4:0) [cytosol] + H+ [cytosol] | several | - | k141_111_29 or k141_76_62 | -
Butyrate transport via sodium symport (periplasm) | Butyrate (n-C4:0) [periplasm] + Sodium [periplasm] → Butyrate (n-C4:0) [cytosol] + Sodium [cytosol] | several | - | k141_76_62 | -
Benzoate transport in via proton symport (periplasm) | Benzoate [periplasm] + H+ [periplasm] → Benzoate [cytosol] + H+ [cytosol] | several | - | k141_167_136 | -
Benzoate transport in via proton symport  2H | Benzoate [periplasm] + 2 H+ [periplasm] → Benzoate [cytosol] + 2 H+ [cytosol] | several | - | k141_150_76 | -
Calcium transport via ABC system (periplasm) | ATP [cytosol] + Calcium [periplasm] + H2O [cytosol] → ADP [cytosol] + Calcium [cytosol] + H+ [cytosol] + Phosphate [cytosol] | several | 3.6.3.8 | k141_129_12 | -
L-Cysteinylglycine (Cys-Gly) transport via ABC system (periplasm) | ATP [cytosol] + Cys Gly [periplasm] + H2O [cytosol] → ADP [cytosol] + Cys Gly [cytosol] + H+ [cytosol] + Phosphate [cytosol] | several | - | k141_150_58 and k141_150_59 and k141_150_60 and k141_150_61 and k141_150_62 | -
Choline transport via ABC system (periplasm) | ATP [cytosol] + Choline [periplasm] + H2O [cytosol] → ADP [cytosol] + Choline [cytosol] + H+ [cytosol] + Phosphate [cytosol] | several | - | (k141_111_122 and k141_111_123) or (k141_80_488 and k141_80_489) or (k141_111_121 and k141_111_122 and k141_111_123) or (k141_111_120 and k141_111_121 and k141_111_122 and k141_111_123) | -
Choline transport via proton symport (periplasm) | Choline [periplasm] + H+ [periplasm] → Choline [cytosol] + H+ [cytosol] | several | - | k141_44_21 or k141_65_170 | -
Choline  sodium cotransport | Choline [periplasm] + Sodium [periplasm] → Choline [cytosol] + Sodium [cytosol] | several | - | k141_20_8 | -
Citrate proton symport periplasm | Citrate [periplasm] + H+ [periplasm] → Citrate [cytosol] + H+ [cytosol] | several | - | k141_111_245 or k141_123_1 | -
Chloramphenicol transport via diffusion  periplasm to cytosol | Chloramphenicol [periplasm] → Chloramphenicol [cytosol] | several | - | - | -
CO2 transporter via diffusion (periplasm) | CO2 [periplasm] ⇌ CO2 [cytosol] | several | - | none (spontaneous) | -
Coprogen transport via ABC system (periplasm) | ATP [cytosol] + Coprogen [periplasm] + H2O [cytosol] → ADP [cytosol] + Coprogen [cytosol] + H+ [cytosol] + Phosphate [cytosol] | several | - | k141_129_323 and k141_129_324 and k141_129_325 | -
Creatine transport via proton symport  reversible  periplasm | Creatine cytosol [periplasm] + H+ [periplasm] → Creatine cytosol [cytosol] + H+ [cytosol] | several | - | k141_76_107 | -
L-carnitine transport via ABC system (periplasm) | ATP [cytosol] + L-Carnitine [periplasm] + H2O [cytosol] → ADP [cytosol] + L-Carnitine [cytosol] + H+ [cytosol] + Phosphate [cytosol] | several | - | (k141_111_122 and k141_111_123) or (k141_80_488 and k141_80_489) or (k141_80_487 and k141_80_488 and k141_80_489) | -
L-carnitine outward transport (H+ antiport) | L-Carnitine [periplasm] + H+ [periplasm] → L-Carnitine [cytosol] + H+ [cytosol] | several | - | k141_76_107 | -
Carnitine/butyrobetaine antiporter (periplasm) | L-Carnitine [periplasm] + Gamma-butyrobetaine [cytosol] → L-Carnitine [cytosol] + Gamma-butyrobetaine [periplasm] | several | - | k141_129_216 | -
Cytosine transport in via proton symport (periplasm) | Cytosine [periplasm] + H+ [periplasm] → Cytosine [cytosol] + H+ [cytosol] | several | - | k141_122_17 | -
Crotonobetaine transport via ABC system (periplasm) | ATP [cytosol] + Crotonobetaine [periplasm] + H2O [cytosol] → ADP [cytosol] + Crotonobetaine [cytosol] + H+ [cytosol] + Phosphate [cytosol] | several | - | k141_80_487 and k141_80_488 and k141_80_489 | -
Cronobetaine outward transport (H+ antiport) | Crotonobetaine [periplasm] + H+ [periplasm] ⇌ Crotonobetaine [cytosol] + H+ [cytosol] | several | - | k141_76_107 | -
Copper transport via ABC system (periplasm) | ATP [cytosol] + Copper [periplasm] + H2O [cytosol] → ADP [cytosol] + Copper [cytosol] + H+ [cytosol] + Phosphate [cytosol] | several | 3.6.3.4 | k141_167_12 or (k141_144_7 and k141_65_231) | -
Cyanate transport via proton symport  periplasm | Hydrogen cyanide [periplasm] + H+ [periplasm] → Hydrogen cyanide [cytosol] + H+ [cytosol] | several | - | k141_122_12 or k141_65_160 | -
Cyanate transport via proton symport (periplasm) | Cyanate [periplasm] + H+ [periplasm] → Cyanate [cytosol] + H+ [cytosol] | several | - | k141_122_12 | -
D-cysteine uptake via ABC system (periplasm) | ATP [cytosol] + D-Cysteine [periplasm] + H2O [cytosol] → ADP [cytosol] + D-Cysteine [cytosol] + H+ [cytosol] + Phosphate [cytosol] | several | - | - | -
Cytidine transport in via proton symport (periplasm) | Cytidine [periplasm] + H+ [periplasm] → Cytidine [cytosol] + H+ [cytosol] | several | - | k141_136_58 or k141_80_182 | -
Co transport via diffusion (periplasm to cytosol) | Carbon monoxide [periplasm] ⇌ Carbon monoxide [cytosol] | several | - | none (spontaneous) | -
Deoxyadenosine transport in via proton symport (periplasm) | Deoxyadenosine [periplasm] + H+ [periplasm] → Deoxyadenosine [cytosol] + H+ [cytosol] | several | - | k141_136_58 or k141_80_182 | -
D-alanine transport via ABC peptide transporter | D-Alanine [periplasm] + ATP [cytosol] + H2O [cytosol] → ADP [cytosol] + D-Alanine [cytosol] + H+ [cytosol] + Phosphate [cytosol] | several | - | k141_30_76 and k141_30_79 and k141_30_80 and k141_30_81 and k141_30_82 | -
D-alanine transport in via proton symport (periplasm) | D-Alanine [periplasm] + H+ [periplasm] → D-Alanine [cytosol] + H+ [cytosol] | several | - | k141_104_2 or k141_145_4 | -
M-diaminopimelic acid ABC transport (periplasm) | Meso-2,6-Diaminoheptanedioate [periplasm] + ATP [cytosol] + H2O [cytosol] → Meso-2,6-Diaminoheptanedioate [cytosol] + ADP [cytosol] + H+ [cytosol] + Phosphate [cytosol] | several | - | k141_65_285 | -
Deoxycytidine transport in via proton symport (periplasm) | Deoxycytidine [periplasm] + H+ [periplasm] → Deoxycytidine [cytosol] + H+ [cytosol] | several | - | k141_136_58 or k141_80_182 | -
2-dehydro-3-deoxy-D-gluconate transport via proton symport, reversible (periplasm) | 2-Dehydro-3-deoxy-D-gluconate [periplasm] + H+ [periplasm] → 2-Dehydro-3-deoxy-D-gluconate [cytosol] + H+ [cytosol] | several | - | k141_79_40 | -
Deoxyguanosine transport in via proton symport (periplasm) | Deoxyguanosine [periplasm] + H+ [periplasm] → Deoxyguanosine [cytosol] + H+ [cytosol] | several | - | k141_80_182 | -
Dihydroxyacetone transport via facilitated diffusion (periplasm) | Dihydroxyacetone [periplasm] ⇌ Dihydroxyacetone [cytosol] | several | - | - | -
Deoxyinosine transport in via proton symport (periplasm) | Deoxyinosine [periplasm] + H+ [periplasm] → Deoxyinosine [cytosol] + H+ [cytosol] | several | - | k141_80_182 | -
Deoxy D ribose transport via proton symport periplasm | Deoxyribose [periplasm] + H+ [periplasm] → Deoxyribose [cytosol] + H+ [cytosol] | several | - | k141_54_6 | -
D-serine transport in via proton symport (periplasm) | H+ [periplasm] + D-Serine [periplasm] → H+ [cytosol] + D-Serine [cytosol] | several | - | k141_104_2 or k141_145_4 | -
Deoxyuridine transport in via proton symport (periplasm) | Deoxyuridine [periplasm] + H+ [periplasm] → Deoxyuridine [cytosol] + H+ [cytosol] | several | - | k141_136_58 or k141_80_182 | -
1-deoxy-d-xyluose transport | 1-deoxy-D-xylulose [periplasm] + H+ [periplasm] → 1-deoxy-D-xylulose [cytosol] + H+ [cytosol] | several | - | - | -
D-lactate transport via proton symport (periplasm) | H+ [periplasm] + D-Lactate [periplasm] → H+ [cytosol] + D-Lactate [cytosol] | several | - | k141_108_90 or k141_80_154 | -
Ethanolamine transport in via proton symport | Ethanolamine [periplasm] + H+ [periplasm] → Ethanolamine [cytosol] + H+ [cytosol] | several | - | k141_136_1 | -
Ethanesulfonate transport via ABC system (periplasm) | ATP [cytosol] + Ethanesulfonate [periplasm] + H2O [cytosol] → ADP [cytosol] + Ethanesulfonate [cytosol] + H+ [cytosol] + Phosphate [cytosol] | several | - | k141_103_72 or k141_167_127 or (k141_103_72 and k141_103_75) or (k141_167_126 and k141_167_127) or (k141_103_72 and k141_103_74 and k141_103_75) or (k141_167_126 and k141_167_127 and k141_167_128) | -
Ethanol reversible transport via diffusion (periplasm) | Ethanol [periplasm] ⇌ Ethanol [cytosol] | several | - | none (spontaneous) | -
Fructose-6-phosphate transport via phosphate antiport (periplasm) | D-Fructose 6-phosphate [periplasm] + 2 Phosphate [cytosol] → D-Fructose 6-phosphate [cytosol] + 2 Phosphate [periplasm] | several | - | k141_132_91 | -
Fatty-acid--CoA ligase (butanoate transport via vectoral Co-A coupling) | ATP [cytosol] + Butyrate (n-C4:0) [periplasm] + Coenzyme A [cytosol] + H+ [periplasm] → AMP [cytosol] + Butanoyl-CoA [cytosol] + H+ [cytosol] + Diphosphate [cytosol] | several | - | k141_129_213 | -
Fatty-acid--CoA ligase (isovalerate transport via vectoral Co-A coupling) | 3-Methylbutanoic acid [periplasm] + ATP [cytosol] + Coenzyme A [cytosol] + H+ [periplasm] → AMP [cytosol] + H+ [cytosol] + Isovaleryl-CoA [cytosol] + Diphosphate [cytosol] | several | - | k141_129_213 | -
Fatty-acid--CoA ligase (pentanoate / valerate transport via vectoral Co-A coupling) | ATP [cytosol] + Coenzyme A [cytosol] + H+ [periplasm] + Pentanoate [periplasm] → AMP [cytosol] + H+ [cytosol] + Diphosphate [cytosol] + Pentanoyl-CoA [cytosol] | several | - | k141_129_213 or k141_65_174 | -
FAD transporter, periplasm | Flavin adenine dinucleotide oxidized [cytosol] → Flavin adenine dinucleotide oxidized [periplasm] | several | - | k141_111_242 | -
Formaldehyde transport via diffusion (periplasm) | Formaldehyde [periplasm] ⇌ Formaldehyde [cytosol] | several | - | none (spontaneous) | -
Iron (III) transport via ABC system (GTP) (periplasm) | Iron (Fe3+) [periplasm] + GTP [cytosol] + H2O [cytosol] → Iron (Fe3+) [cytosol] + GDP [cytosol] + H+ [cytosol] + Phosphate [cytosol] | several | - | k141_30_130 | -
Enterochelin transport2 via ABC system periplasm | ATP [cytosol] + Enterochelin [cytosol] + H2O [cytosol] → ADP [cytosol] + Enterochelin [periplasm] + H+ [cytosol] + Phosphate [cytosol] | several | - | k141_166_19 or k141_167_46 | -
Enterochelin transport (secretion) | Enterochelin [cytosol] + H+ [periplasm] → Enterochelin [periplasm] + H+ [cytosol] | several | - | k141_86_10 | -
FMN transporter, periplasm | FMN C17H19N4O9P [cytosol] → FMN C17H19N4O9P [periplasm] | several | - | k141_111_242 | -
Formamide transport | Formamide [cytosol] ⇌ Formamide [periplasm] | several | - | - | -
D-fructuronate transport via proton symport, reversible (periplasm) | D-Fructuronate [periplasm] + H+ [periplasm] → D-Fructuronate [cytosol] + H+ [cytosol] | several | - | k141_129_80 | -
L-fucose transport via proton symport (periplasm) | L-Fucose [periplasm] + H+ [periplasm] → L-Fucose [cytosol] + H+ [cytosol] | several | - | k141_80_367 | -
Fumarate transport via proton symport (2 H) (periplasm) | Fumarate [periplasm] + 2 H+ [periplasm] → Fumarate [cytosol] + 2 H+ [cytosol] | several | - | k141_150_76 | -
Fumarate transport via proton symport (3 H) (periplasm) | Fumarate [periplasm] + 3 H+ [periplasm] → Fumarate [cytosol] + 3 H+ [cytosol] | several | - | k141_112_2 or k141_76_120 or k141_76_135 or k141_86_40 | -
Sn-glycerol-3-phosphocholine transport via ABC system (periplasm) | ATP [cytosol] + Sn-Glycero-3-phosphocholine [periplasm] + H2O [cytosol] → ADP [cytosol] + Sn-Glycero-3-phosphocholine [cytosol] + H+ [cytosol] + Phosphate [cytosol] | several | - | k141_30_83 and k141_30_84 and k141_30_85 and k141_30_86 | -
Sn-glycerol-3-phosphoethanolamine transport via ABC system (periplasm) | ATP [cytosol] + Sn-Glycero-3-phosphoethanolamine [periplasm] + H2O [cytosol] → ADP [cytosol] + Sn-Glycero-3-phosphoethanolamine [cytosol] + H+ [cytosol] + Phosphate [cytosol] | several | - | k141_30_83 and k141_30_84 and k141_30_85 and k141_30_86 | -
Sn-glycerol-3-phosphoglycerol transport via ABC system (periplasm) | ATP [cytosol] + Glycerophosphoglycerol [periplasm] + H2O [cytosol] → ADP [cytosol] + Glycerophosphoglycerol [cytosol] + H+ [cytosol] + Phosphate [cytosol] | several | - | k141_30_83 and k141_30_84 and k141_30_85 and k141_30_86 | -
Sn-glycerol-3-phosphoethanolamine transport via ABC system (periplasm) | ATP [cytosol] + Sn-Glycero-3-phospho-1-inositol [periplasm] + H2O [cytosol] → ADP [cytosol] + Sn-Glycero-3-phospho-1-inositol [cytosol] + H+ [cytosol] + Phosphate [cytosol] | several | - | k141_30_83 and k141_30_84 and k141_30_85 and k141_30_86 | -
Sn-glycerol-3-phosphoserine transport via ABC system (periplasm) | ATP [cytosol] + Glycerophosphoserine [periplasm] + H2O [cytosol] → ADP [cytosol] + Glycerophosphoserine [cytosol] + H+ [cytosol] + Phosphate [cytosol] | several | - | k141_30_83 and k141_30_84 and k141_30_85 and k141_30_86 | -
Glucose-6-phosphate transport via phosphate antiport (periplasm) | D-Glucose 6-phosphate [periplasm] + 2 Phosphate [cytosol] → D-Glucose 6-phosphate [cytosol] + 2 Phosphate [periplasm] | several | - | k141_132_91 | -
L-galactonate transport via proton symport (periplasm) | L-Galactonate [periplasm] + H+ [periplasm] → L-Galactonate [cytosol] + H+ [cytosol] | several | - | k141_129_128 | -
D-galactonate transport via proton symport (periplasm) | D-Galactonate [periplasm] + H+ [periplasm] → D-Galactonate [cytosol] + H+ [cytosol] | several | - | k141_132_65 | -
D-galactarte transport via proton symport, reversible (periplasm) | D-Galactarate [periplasm] + H+ [periplasm] → D-Galactarate [cytosol] + H+ [cytosol] | several | - | k141_111_2 or k141_132_65 or k141_80_379 or k141_80_5 | -
D-galacturonate transport via proton symport, reversible (periplasm) | D-Galacturonate [periplasm] + H+ [periplasm] → D-Galacturonate [cytosol] + H+ [cytosol] | several | - | k141_80_34 or (k141_80_191 and k141_80_193) | -
D-galactose transport via ABC system (periplasm) | ATP [cytosol] + D-Galactose [periplasm] + H2O [cytosol] → ADP [cytosol] + D-Galactose [cytosol] + H+ [cytosol] + Phosphate [cytosol] | several | 3.6.3.17 | (k141_111_102 and k141_111_103 and k141_111_104) or (k141_145_24 and k141_145_26 and k141_145_27) or (k141_145_24 and k141_145_25 and k141_145_26 and k141_145_27) | -

Subsystem: Transport, Inner Membrane